Glycolysis / Gluconeogenesis in Lactobacillus delbrueckii subsp. bulgaricus
Subsystem of Lactobacillus delbrueckii subsp. bulgaricus strain Vib44 (Tjmoutinho/Lactobacillus), a genome-scale metabolic model of Lactobacillus delbrueckii subsp. bulgaricus. It holds 17 reactions and 23 genes.
The model file names no subsystems; reactions are grouped by the subsystem or pathway that their identifiers have in BiGG, VMH, KEGG or MetaCyc, so a group may be only a fragment of its pathway.

1. ATP:oxaloacetate carboxy-lyase (transphosphorylating;phosphoenolpyruvate-forming) (rxn00247_c), EC 4.1.1.49
   ATP + Oxaloacetate → ADP + CO2 + Phosphoenolpyruvate  (cytosol)
   Genes: 1585_._11_._peg_._761 or 1585_._11_._peg_._762

2. ITP:oxaloacetate carboxy-lyase (adding ITP; phosphoenolpyruvate-forming) (rxn00519_c), EC 4.1.1.32
   Oxaloacetate + ITP ⇌ CO2 + Phosphoenolpyruvate + IDP  (cytosol)
   Genes: 1585_._11_._peg_._1212

3. ATP:pyruvate 2-O-phosphotransferase (rxn00148_c), EC 2.7.1.40
   ATP + Pyruvate ⇌ ADP + Phosphoenolpyruvate + H+  (cytosol)
   Genes: 1585_._11_._peg_._1235

4. 2-phospho-D-glycerate hydro-lyase (phosphoenolpyruvate-forming) (rxn00459_c), EC 4.2.1.11
   2-Phospho-D-glycerate ⇌ H2O + Phosphoenolpyruvate  (cytosol)
   Genes: 1585_._11_._peg_._926

5. Salicin 6-phosphate glucohydrolase (rxn03482_c), EC 3.2.1.86
   H2O + Salicin-6P → beta-D-Glucose 6-phosphate + Saligenin  (cytosol)
   Genes: (1585_._11_._peg_._249 or 1585_._11_._peg_._250 or 1585_._11_._peg_._876) or (1585_._11_._peg_._249 or 1585_._11_._peg_._250 or 1585_._11_._peg_._876)

6. beta-D-Glucose 6-phosphate ketol-isomerase (rxn02380_c), EC 5.3.1.9
   beta-D-Glucose 6-phosphate ⇌ D-fructose-6-phosphate  (cytosol)
   Genes: 1585_._11_._peg_._657

7. ATP:beta-D-glucose 6-phosphotransferase (rxn01169_c), EC 2.7.1.1, 2.7.1.2
   ATP + beta-D-Glucose ⇌ ADP + H+ + beta-D-Glucose 6-phosphate  (cytosol)
   Genes: 1585_._11_._peg_._73

8. alpha-D-Glucose 6-phosphate ketol-isomerase (rxn01977_c), EC 5.1.3.15, 5.3.1.9
   D-glucose-6-phosphate ⇌ beta-D-Glucose 6-phosphate  (cytosol)
   Genes: 1585_._11_._peg_._657

9. D-Glyceraldehyde-3-phosphate:NAD+ oxidoreductase(phosphorylating) (rxn00781_c), EC 1.2.1.12, 1.2.1.59
   NAD + Phosphate + Glyceraldehyde3-phosphate ⇌ NADH + H+ + 1,3-Bisphospho-D-glycerate  (cytosol)
   Genes: 1585_._11_._peg_._597

10. ATP:3-phospho-D-glycerate 1-phosphotransferase (rxn01100_c), EC 2.7.2.3
   ATP + 3-Phosphoglycerate ⇌ ADP + 1,3-Bisphospho-D-glycerate  (cytosol)
   Genes: 1585_._11_._peg_._598

11. 3-phospho-D-glycerate 1,2-phosphomutase (rxn01216_c), EC 5.4.2.1, 5.4.2.4
   H+ + 1,3-Bisphospho-D-glycerate ⇌ DPG  (cytosol)
   Genes: 1585_._11_._peg_._2038

12. GTP:oxaloacetate carboxy-lyase (adding GTP;phosphoenolpyruvate-forming) (rxn00305_c), EC 4.1.1.32
   Oxaloacetate + GTP → CO2 + GDP + Phosphoenolpyruvate  (cytosol)
   Genes: 1585_._11_._peg_._1212

13. (S)-Lactate:NAD+ oxidoreductase (rxn00499_c), EC 1.1.1.27
   NAD + L-Lactate ⇌ NADH + Pyruvate + H+  (cytosol)
   Genes: (1585_._11_._peg_._44 or 1585_._11_._peg_._74) or (1585_._11_._peg_._44 or 1585_._11_._peg_._74)

14. D-glyceraldehyde-3-phosphate aldose-ketose-isomerase (rxn00747_c), EC 5.3.1.1
   Glyceraldehyde3-phosphate ⇌ Glycerone-phosphate  (cytosol)
   Genes: 1585_._11_._peg_._599

15. Arbutin 6-phosphate glucohydrolase (rxn03481_c), EC 3.2.1.86
   H2O + Arbutin-6P → Quinol + beta-D-Glucose 6-phosphate  (cytosol)
   Genes: (1585_._11_._peg_._249 or 1585_._11_._peg_._250 or 1585_._11_._peg_._876) or (1585_._11_._peg_._249 or 1585_._11_._peg_._250 or 1585_._11_._peg_._876)

16. 2-Phospho-D-glycerate 2,3-phosphomutase (rxn01106_c), EC 5.4.2.1, 5.4.2.11, 5.4.2.12
   2-Phospho-D-glycerate ⇌ 3-Phosphoglycerate  (cytosol)
   Genes: 1585_._11_._peg_._180 or 1585_._11_._peg_._1925 or 1585_._11_._peg_._2069

17. Ethanol:NAD+ oxidoreductase (rxn00543_c), EC 1.1.1.1, 1.1.1.71
   NAD + Ethanol ⇌ NADH + H+ + Acetaldehyde  (cytosol)
   Genes: (1585_._11_._peg_._1372 or 1585_._11_._peg_._1373 or 1585_._11_._peg_._1374 or 1585_._11_._peg_._1633) or (1585_._11_._peg_._1372 or 1585_._11_._peg_._1373 or 1585_._11_._peg_._1374 or 1585_._11_._peg_._1633)

Genes: 1585_._11_._peg_._761, 1585_._11_._peg_._762, 1585_._11_._peg_._1212, 1585_._11_._peg_._1235, 1585_._11_._peg_._249, 1585_._11_._peg_._250, 1585_._11_._peg_._876, 1585_._11_._peg_._597, 1585_._11_._peg_._657, 1585_._11_._peg_._44, 1585_._11_._peg_._74, 1585_._11_._peg_._599, 1585_._11_._peg_._73, 1585_._11_._peg_._598, 1585_._11_._peg_._180, 1585_._11_._peg_._1925, 1585_._11_._peg_._2069, 1585_._11_._peg_._1372, 1585_._11_._peg_._1373, 1585_._11_._peg_._1374, 1585_._11_._peg_._1633, 1585_._11_._peg_._926, 1585_._11_._peg_._2038